One subsystem of Halomonas_elongata_DL7_SEED_model (elenagasl/regolith-fertilization-models), a genome-scale metabolic model of Halomonas elongata: 7 reactions and 5 genes.
The model file names no subsystems; reactions are grouped by the subsystem or pathway that their identifiers have in BiGG, VMH, KEGG or MetaCyc, so a group may be only a fragment of its pathway.

1. UDP N acetylmuramoyl L alanyl D glutamate L lysine gamma ligase ADP forming, EC 6.3.2.7
   ATP + L-Lysine + UDP-N-acetylmuramoyl-L-alanyl-D-glutamate <=> ADP + Phosphate + H+ + UDP-N-acetylmuramoyl-L-alanyl-D-glutamyl-L-lysine  (cytosol_0)
   Genes: fig|2746.29.peg.25

2. Undecaprenyl-diphosphate phosphohydrolase, EC 3.6.1.27
   H2O + Bactoprenyl diphosphate => Phosphate + 2 H+ + Undecaprenylphosphate  (cytosol_0)
   Genes: fig|2746.29.peg.3827

3. UDPMurAcoyl L Ala D gamma Glu L Lys D Ala D Ala undecaprenyl phosphate phospho N acetylmuramoyl pentapeptide transferase, EC 2.7.8.13
   Undecaprenylphosphate + UDPMurAc(oyl-L-Ala-D-gamma-Glu-L-Lys-D-Ala-D-Ala) <=> UMP + MurAc(oyl-L-Ala-D-gamma-Glu-L-Lys-D-Ala-D-Ala)-diphospho- undecaprenol  (cytosol_0)
   Genes: fig|2746.29.peg.1039

4. UDP N acetylmuramoyl L alanyl gamma D glutamyl meso 2 6 diaminopimeloyl D alanyl D alanine undecaprenyl phosphate phospho N acetylmuramoyl pentapeptide transferase, EC 2.7.8.13
   Undecaprenylphosphate + UDP-N-acetylmuramoyl-L-alanyl-D-glutamyl-6-carboxy-L-lysyl-D-alanyl- D-alanine <=> UMP + Undecaprenyl-diphospho-N-acetylmuramoyl-L-alanyl-D-glutamyl-meso-2-6-diaminopimeloyl-D-alanyl-D-alanine  (cytosol_0)
   Genes: fig|2746.29.peg.1039

5. UDP N acetyl D glucosamine undecaprenyl diphospho N acetylmuramoyl L alanyl gamma D glutamyl meso 2 6 diaminopimeloyl D alanyl D alanine 4 beta N acetylglucosaminlytransferase, EC 2.4.1.227
   UDP-N-acetylglucosamine + Undecaprenyl-diphospho-N-acetylmuramoyl-L-alanyl-D-glutamyl-meso-2-6-diaminopimeloyl-D-alanyl-D-alanine <=> UDP + Undecaprenyl-diphospho-N-acetylmuramoyl--N-acetylglucosamine-L-ala-D-glu-meso-2-6-diaminopimeloyl-D-ala-D-ala  (cytosol_0)
   Genes: fig|2746.29.peg.1042

6. UDP N acetyl D glucosamine N acetyl alpha D muramyloyl L Ala gamma D Glu L Lys D Ala D Ala diphosphoundecaprenol 4 beta N acetylglucosaminlytransferase, EC 2.4.1.227
   UDP-N-acetylglucosamine + MurAc(oyl-L-Ala-D-gamma-Glu-L-Lys-D-Ala-D-Ala)-diphospho- undecaprenol <=> UDP + Undecaprenyl-diphospho-N-acetylmuramoyl-(N-acetylglucosamine)-L-alanyl-gamma-D-glutamyl-L-lysyl-D-alanyl-D-alanine  (cytosol_0)
   Genes: fig|2746.29.peg.1042

7. Undecaprenyl diphospho N acetylmuramoyl N acetylglucosamine L alanyl gamma D glutamyl L lysyl D alanyl D alanine ammonia ligase ADP forming, EC 6.3.5.-
   ATP + NH3 + Undecaprenyl-diphospho-N-acetylmuramoyl-(N-acetylglucosamine)-L-alanyl-gamma-D-glutamyl-L-lysyl-D-alanyl-D-alanine => ADP + Phosphate + H+ + Undecaprenyl-diphospho-N-acetylmuramoyl-(N-acetylglucosamine)-L-alanyl-D-isoglutaminyl-L-lysyl-D-alanyl-D-alanine  (cytosol_0)
   Genes: fig|2746.29.peg.135

Subsystem: Peptidoglycan biosynthesis